Xenobiotic tolerance in an organism or community that the file does not name
Subsystem of GCF_000010185_Fm (hariszaf/metabolic_toy_model), a genome-scale metabolic model of an organism or community that the file does not name. It holds 8 reactions and 1 gene.
The model file names no subsystems; reactions are grouped by the subsystem or pathway that their identifiers have in BiGG, VMH, KEGG or MetaCyc, so a group may be only a fragment of its pathway.

1. TNT nitroreductase 4 Hydroxylamino 2 6 dinitrotoluene
   H+ + 2 NADPH + 2 4 6 Trinitrotoluene -> 4 Hydroxylamino 2 6 dinitrotoluene + H2O + 2 NADP+  (cytosol)
   Genes: NC_010376_1_1381

2. 2 4 6 dinitrotoluene meisenheimer dihydrideTNT derived hydroxylamines condensation
   4 Hydroxylamino 2 6 dinitrotoluene + 2 4 6 trinitrotoluene Meisenheimer dihydride complex -> N N bis 3 5 dinitrotolyl amine + H2O + Nitrite  (cytosol)
   Genes: none (spontaneous)

3. N N bis 3 5 dinitrotolyl  amine extrusion pump
   N N bis 3 5 dinitrotolyl amine [cytosol] + H+ [periplasm] -> N N bis 3 5 dinitrotolyl amine [extracellular space] + H+ [cytosol]

4. TNT nitroreductase 2 Hydroxylamino 4 6 dinitrotoluene
   H+ + 2 NADPH + 2 4 6 Trinitrotoluene -> 2 Hydroxylamino 4 6 dinitrotoluene + H2O + 2 NADP+  (cytosol)
   Genes: NC_010376_1_1381

5. 2 4 6 dinitrotoluene meisenheimer dihydrideTNT derived hydroxylamines condensation
   2 Hydroxylamino 4 6 dinitrotoluene + 2 4 6 trinitrotoluene Meisenheimer dihydride complex -> N 2 methyl 3 5 dinitrophenyl 4 methyl 3 5 dinitroaniline + H2O + Nitrite  (cytosol)
   Genes: none (spontaneous)

6. N  2 methyl 3 5 dinitrophenyl  4 methyl 3 5 dinitroaniline extrusion pump
   N 2 methyl 3 5 dinitrophenyl 4 methyl 3 5 dinitroaniline [cytosol] + H+ [periplasm] -> N 2 methyl 3 5 dinitrophenyl 4 methyl 3 5 dinitroaniline [extracellular space] + H+ [cytosol]

7. TNT nitroreductase Meisenheimer monohydride complex forming
   H+ + NADPH + 2 2 4 6 Trinitrotoluene -> NADP+ + 2 2 4 6 Trinitrotoluene Meisenheimer monohydride complex  (cytosol)

8. TNT nitroreductase Meisenheimer dihydride complex forming
   H+ + NADPH + 2 2 4 6 Trinitrotoluene Meisenheimer monohydride complex -> NADP+ + 2 2 4 6 trinitrotoluene Meisenheimer dihydride complex  (cytosol)